# Sulfur relay system - Microbacterium sp. HA-8
KEGG pathway mici04122
Organism: Microbacterium sp. HA-8 (Prokaryotes > Bacteria > Actinomycetota > Microbacterium)
Genes are placed on KEGG's reference pathway by orthology. The organism may not use every step.
Class: Genetic Information Processing > Folding, sorting and degradation

Ubiquitin and ubiquitin-like proteins (Ubls) are signalling messengers that control many cellular functions, such as cell proliferation, apoptosis, and DNA repair. It is suggested that Ub-protein modification evolved from prokaryotic sulfurtransfer systems. Molybdenum cofactor (Moco) and thiamin are sulfur-containing cofactors whose biosynthesis includes a key sulfur transfer step that uses unique sulfur carrier proteins, MoaD and ThiS. Ubiquitin, MoaD, and ThiS are all structurally related proteins whose C-termini are activated through adenylation by homologous E1-like enzymes. s2T biosynthesis may share similar chemistry with Moco and thiamin synthesis. In Saccharomyces cerevisiae, Urm1 and Uba4 function as part of a ubl protein conjugation system, though they have sequence homology to bacterial sulfur-transfer enzymes and the ability to function in sulfur transfer.

## Interactions and regulation (reference wiring, genes placed by orthology)
- Key: -> activation, -| inhibition, => induced expression, =| repressed expression, --- binding, -+- dissociation, ..> indirect effect, -/- lost interaction, ... state change.
- AB2L57_07075 [iscS]/AB2L57_10250 [iscS] -> AB2L57_11320 [TST]/AB2L57_11985 [TST]
- AB2L57_14340 [moaD] --- moeB/AB2L57_14320 [moeZR]
- AB2L57_14340 [moaD] -> AB2L57_14345 [MOCS2B]
- AB2L57_07075 [iscS]/AB2L57_10250 [iscS] -> moeB/AB2L57_14320 [moeZR]

## Genes
- AB2L57_07075: cysteine desulfurase family protein [K04487; EC 2.8.1.7]
- AB2L57_10250: cysteine desulfurase family protein [K04487; EC 2.8.1.7]
- AB2L57_11320: sulfurtransferase [K01011; EC 2.8.1.1, 2.8.1.2]
- AB2L57_11985: sulfurtransferase [K01011; EC 2.8.1.1, 2.8.1.2]
- mnmA (AB2L57_10255): (GenBank) tRNA 2-thiouridine(34) synthase MnmA [K00566; EC 2.8.1.13]
- AB2L57_14345: molybdenum cofactor biosynthesis protein MoaE [K03635; EC 2.8.1.12]
- moaA (AB2L57_14270): (GenBank) GTP 3',8-cyclase MoaA [K03639; EC 4.1.99.22]
- AB2L57_14340: MoaD/ThiS family protein [K03636]
- moeB (AB2L57_09165): (GenBank) molybdopterin-synthase adenylyltransferase MoeB [K21147; EC 2.7.7.80, 2.7.7.-, 2.8.1.11, 2.8.1.-]
- AB2L57_14320: ThiF family adenylyltransferase [K21147; EC 2.7.7.80, 2.7.7.-, 2.8.1.11, 2.8.1.-]
- moaC (AB2L57_14330): (GenBank) cyclic pyranopterin monophosphate synthase MoaC [K03637; EC 4.6.1.17]
- thiS (AB2L57_09155): (GenBank) sulfur carrier protein ThiS [K03154]
